Milne2011 - Genome-scale metabolic network of Clostridium beijerinckii (iCB925) (MathCancer/PhysiCell): genome-scale metabolic model of an organism or community that the file does not name
File C_beijerinckii_model_iCB925_trimmed.xml in the GitHub repository MathCancer/PhysiCell.

The model has 501 reactions, 362 metabolites and 503 genes. Metabolites by compartment: cytoplasm 346, extracellular 16.
The model file names no subsystems; reactions are grouped by the subsystem or pathway that their identifiers have in BiGG, VMH, KEGG or MetaCyc, so a group may be only a fragment of its pathway.

Subsystems (reactions, genes):
- Reactions with no subsystem: 99, 81
- Nucleotide Salvage Pathway: 67, 51
- Cofactor and Prosthetic Group Biosynthesis: 36, 35
- Transport: 23, 47
- Arginine and proline metabolism: 21, 24
- Purine and Pyrimidine Biosynthesis: 18, 20
- Tyrosine, Tryptophan, and Phenylalanine Metabolism: 17, 24
- Exchange and demand reactions: 16, 0
- Valine, leucine, and isoleucine metabolism: 15, 17
- Glycolysis / Gluconeogenesis: 15, 32
- Alternate Carbon Metabolism: 13, 19
- Threonine and Lysine Metabolism: 13, 19
- Histidine metabolism: 10, 16
- Methionine Metabolism: 8, 12
- Folate Metabolism: 8, 6
- Citric Acid Cycle: 7, 6
- Cell Envelope Biosynthesis: 7, 11
- Pyruvate metabolism: 6, 17
- Alanine and Aspartate Metabolism: 6, 17
- NAD Metabolism: 6, 6
- Pyrimidine synthesis: 6, 3
- Glycine and Serine Metabolism: 5, 9
- Pentose phosphate pathway: 5, 20
- Membrane Lipid Metabolism: 4, 9
- Cysteine Metabolism: 4, 9
- Oxidative Phosphorylation: 4, 8
- Anaplerotic Reactions: 4, 5
- Purine synthesis: 3, 3
- Nucleotide interconversion: 3, 4
- Pyrimidine metabolism: 3, 4
- Pyrimidine catabolism: 3, 4
- Glyoxylate Metabolism: 3, 3
- Methylglyoxal Metabolism: 3, 5
- Glycine, serine and threonine metabolism: 2, 2
- Nucleotide Metabolism: 2, 2
- Methionine and cysteine metabolism: 2, 4
- Phenylalanine, tyrosine and tryptophan biosynthesis: 2, 3
- Folate biosynthesis: 2, 2
- Riboflavin metabolism: 2, 2
- Galactose metabolism: 2, 4
- Glycine, serine, alanine, and threonine metabolism: 2, 2
- Glutamate metabolism: 2, 4
- Fatty Acid Degradation: 1, 2
- Pyruvate Met: 1, 1
- Stickland Reaction: 1, 1
- Biomass and maintenance functions: 1, 0
- Methane metabolism: 1, 2
- Glycerophospholipid metabolism: 1, 2
- Glutamate metabolism;Nitrogen metabolism;Arginine and proline metabolism: 1, 1
- Tryptophan metabolism: 1, 1
- Butanoate metabolism: 1, 1
- Nicotinate and nicotinamide metabolism: 1, 1
- Purine metabolism: 1, 1
- Flavonoid, isoflavonoid, and polyphenol metabolism: 1, 2
- Amino Acid Metabolism: 1, 1
- TCA cycle: 1, 1
- Peptidoglycan biosynthesis: 1, 0
- Central Metabolism: 1, 1
- CoA Biosynthesis: 1, 1
- COA SYNTHESIS: 1, 1
- Nucleotides: 1, 2
- Lysine biosynthesis: 1, 2
- Glyoxylate and dicarboxylate metabolism: 1, 1
- Cell wall biosynthesis: 1, 1

Biomass reaction biomass: 40 atp + 0.0432 carbo_met + 0.026 dna_met + 40 h2o + 0.1008 peptido_met + 0.076 plipid_met + 0.5284 protein_met + 0.0655 rna_met + 0.1106 teich_met + 0.0495 trace_met => 40 adp + 40 pi